One subsystem of lane122s000605_bin.1.o (franciscozorrilla/soil_auxo), a genome-scale metabolic model of an organism or community that the file does not name: 12 reactions and 7 genes.
The model file names no subsystems; reactions are grouped by the subsystem or pathway that their identifiers have in BiGG, VMH, KEGG or MetaCyc, so a group may be only a fragment of its pathway.

1. Murein D,D-carboxypeptidase (murein5p3p) (periplasm), EC 3.4.16.4
   H2O + Two linked disacharide pentapeptide and tripeptide murein units (uncrosslinked, middle of chain) => D-Alanine + Two linked disacharide tetrapeptide and tripeptide murein units (uncrosslinked, middle of chain)  (periplasm)
   Genes: k141_165603_flag_1_multi_7_0000_len_18199_7

2. Murein polymerizing transglycosylase
   2 Undecaprenyl-diphospho-N-acetylmuramoyl-(N-acetylglucosamine)-L-ala-D-glu-meso-2,6-diaminopimeloyl-D-ala-D-ala [cytosol] => 2 H+ [cytosol] + Two linked disacharide pentapeptide murein units (uncrosslinked, middle of chain) [periplasm] + 2 Undecaprenyl diphosphate [cytosol]
   Genes: k141_146823_flag_1_multi_6_0000_len_10415_1 or k141_391255_flag_1_multi_6_0000_len_4398_3 or k141_415016_flag_0_multi_7_0000_len_13305_2 or k141_512898_flag_1_multi_7_0000_len_9347_11 or (k141_146823_flag_1_multi_6_0000_len_10415_1 and k141_415016_flag_0_multi_7_0000_len_13305_2)

3. Murein crosslinking transpeptidase 1A:(A2pm->D-ala) (periplasm)
   Two linked disacharide pentapeptide murein units (uncrosslinked, middle of chain) => D-Alanine + Two disacharide linked murein units, pentapeptide crosslinked tetrapeptide (A2pm->D-ala) (middle of chain)  (periplasm)
   Genes: k141_408997_flag_1_multi_3_0000_len_1784_3 or k141_415016_flag_0_multi_7_0000_len_13305_2 or k141_462009_flag_1_multi_7_0000_len_3742_2

4. Murein D,D-carboxypeptidase (murein5px4p) (periplasm), EC 3.4.16.4
   H2O + Two disacharide linked murein units, pentapeptide crosslinked tetrapeptide (A2pm->D-ala) (middle of chain) => D-Alanine + Two disacharide linked murein units, tetrapeptide corsslinked tetrapeptide (A2pm->D-ala) (middle of chain)  (periplasm)
   Genes: k141_165603_flag_1_multi_7_0000_len_18199_7

5. Murein L,D-carboxypeptidase (murein5px4p) (periplasm), EC 3.4.17.13
   H2O + Two disacharide linked murein units, pentapeptide crosslinked tetrapeptide (A2pm->D-ala) (middle of chain) => D-Alanyl-D-alanine + Two disacharide linked murein units, tripeptide crosslinked tetrapeptide (A2pm->D-ala) (middle of chain)  (periplasm)

6. Murein crosslinking transpeptidase 1B:(A2pm->A2pm) (periplasm)
   Two linked disacharide pentapeptide murein units (uncrosslinked, middle of chain) => D-Alanyl-D-alanine + Two disacharide linked murein units, pentapeptide corsslinked tripeptide (A2pm->A2pm) (middle of chain)  (periplasm)
   Genes: k141_415016_flag_0_multi_7_0000_len_13305_2 or k141_462009_flag_1_multi_7_0000_len_3742_2

7. Murein L,D-carboxypeptidase (murein5px3p) (periplasm), EC 3.4.17.13
   H2O + Two disacharide linked murein units, pentapeptide corsslinked tripeptide (A2pm->A2pm) (middle of chain) => D-Alanyl-D-alanine + Two disacharide linked murein units, tripeptide crosslinked tripeptide (A2pm->A2pm) (middle of chain)  (periplasm)

8. Murein D,D-carboxypeptidase (murein5p5p) (periplasm), EC 3.4.16.4
   H2O + Two linked disacharide pentapeptide murein units (uncrosslinked, middle of chain) => D-Alanine + Two linked disacharide pentapeptide and tetrapeptide murein units (uncrosslinked, middle of chain)  (periplasm)
   Genes: k141_165603_flag_1_multi_7_0000_len_18199_7

9. Murein D,D-carboxypeptidase (murein5p4p) (periplasm), EC 3.4.16.4
   H2O + Two linked disacharide pentapeptide and tetrapeptide murein units (uncrosslinked, middle of chain) => D-Alanine + Two linked disacharide tetrapeptide murein units (uncrosslinked, middle of chain)  (periplasm)
   Genes: k141_165603_flag_1_multi_7_0000_len_18199_7

10. Murein polymerizing transglycosylase 2 (three linked units)
   Two linked disacharide pentapeptide murein units (uncrosslinked, middle of chain) [periplasm] + Undecaprenyl-diphospho-N-acetylmuramoyl-(N-acetylglucosamine)-L-ala-D-glu-meso-2,6-diaminopimeloyl-D-ala-D-ala [cytosol] => H+ [cytosol] + Three linked disacharide pentapeptide murein units (uncrosslinked, middle of chain) [periplasm] + Undecaprenyl diphosphate [cytosol]
   Genes: k141_146823_flag_1_multi_6_0000_len_10415_1 or k141_415016_flag_0_multi_7_0000_len_13305_2 or (k141_146823_flag_1_multi_6_0000_len_10415_1 and k141_415016_flag_0_multi_7_0000_len_13305_2)

11. Murein crosslinking transpeptidase 1A:(A2pm->D-ala) (periplasm)
   Three linked disacharide pentapeptide murein units (uncrosslinked, middle of chain) => 2 D-Alanine + Three disacharide linked murein units (pentapeptide crosslinked tetrapeptide (A2pm->D-ala) tetrapeptide corsslinked tetrapeptide (A2pm->D-ala)) (middle of chain)  (periplasm)
   Genes: k141_408997_flag_1_multi_3_0000_len_1784_3 or k141_415016_flag_0_multi_7_0000_len_13305_2 or k141_462009_flag_1_multi_7_0000_len_3742_2

12. Murein D,D-carboxypeptidase (murein5px4px4p) (periplasm), EC 3.4.16.4
   H2O + Three disacharide linked murein units (pentapeptide crosslinked tetrapeptide (A2pm->D-ala) tetrapeptide corsslinked tetrapeptide (A2pm->D-ala)) (middle of chain) => D-Alanine + Three disacharide linked murein units (tetrapeptide crosslinked tetrapeptide (A2pm->D-ala) & tetrapeptide corsslinked tetrapeptide (A2pm->D-ala)) (middle of chain)  (periplasm)
   Genes: k141_165603_flag_1_multi_7_0000_len_18199_7

Subsystem: Murein Biosynthesis